Pentose phosphate pathway in Mycoplasmoides pneumoniae MAC
Subsystem of 1263835.4 (emmamglass/PATHGENN), a genome-scale metabolic model of Mycoplasmoides pneumoniae MAC. It holds 7 reactions and 5 genes.
The model file names no subsystems; reactions are grouped by the subsystem or pathway that their identifiers have in BiGG, VMH, KEGG or MetaCyc, so a group may be only a fragment of its pathway.
The model names genes by KEGG entries, such as mpn:MPN595. These are probably homologs, not this organism's own genes.

- ribose-5-phosphate ⇌ D-Ribulose5-phosphate in the cytosol. 5-phosphoribose isomerase (EC 5.3.1.6), encoded by mpn:MPN595.
- D-Ribulose5-phosphate ⇌ D-Xylulose5-phosphate in the cytosol. Erythrose-4-Phosphate Epimerase (EC 5.1.3.1), encoded by mpj:MPNE_0283.
- alpha-D-Ribose 5-phosphate + D-Xylulose5-phosphate ⇌ Sedoheptulose7-phosphate + Glyceraldehyde3-phosphate in the cytosol. Transketolase (EC 2.2.1.1), encoded by mpm:MPNA0820.
- deoxyribose-5-phosphate ⇌ Acetaldehyde + Glyceraldehyde3-phosphate in the cytosol. 2-Deoxy-D-Ribose-5-Phosphate Acetaldehyde-Lyase (D-Glyceraldehyde-3-Phosphate-Forming) (EC 4.1.2.4), encoded by mpn:MPN063.
- D-Xylulose5-phosphate + D-Erythrose4-phosphate ⇌ Glyceraldehyde3-phosphate + 6-O-phosphonato-beta-D-fructofuranose in the cytosol. D-Fructose 6-phosphate:D-glyceraldehyde-3-phosphate glycolaldehyde transferase (EC 2.2.1.1), encoded by mpm:MPNA0820.
- Glyceraldehyde3-phosphate + Sedoheptulose7-phosphate → D-fructose-6-phosphate + D-Erythrose4-phosphate in the cytosol. Sedoheptulose-7-Phosphate:D-Glyceraldehyde-3-Phosphate Glyceronetransferase (EC 2.2.1.2), no gene assigned.
- ATP + ribose-5-phosphate ⇌ AMP + H+ + PRPP in the cytosol. 5-phosphoribose pyrophosphorylase (EC 2.7.6.1), encoded by mpj:MPNE_0082.